One subsystem of SRR9205927.asm1 (Gibbons-Lab/2021_microbiome_course_data), a genome-scale metabolic model of an organism or community that the file does not name: 3 reactions and 2 genes.
The model file names no subsystems; reactions are grouped by the subsystem or pathway that their identifiers have in BiGG, VMH, KEGG or MetaCyc, so a group may be only a fragment of its pathway.

reaction | equation | compartment | EC | gene rule | PMID
Amidase | Acetamide + H2O => Acetate + Ammonium | cytosol | 3.5.1.4 | k141_112_80 | -
Choline dehydrogenase | Choline + Nicotinamide adenine dinucleotide => Betaine aldehyde + H+ + Nicotinamide adenine dinucleotide - reduced | cytosol | 1.1.1.1 | k141_19_89 | -
NH4OH dissociation | H+ + Ammonium hydroxide <=> H2O + Ammonium | cytosol | - | - | -

Genes: k141_112_80, k141_19_89

Subsystem: Other Amino Acid Metabolism